One subsystem of Pseudomonas_GM17_pacbio.gbk_genome_proteins_newids (pranjan77/syncom_tests), a genome-scale metabolic model of an organism or community that the file does not name: 34 reactions and 24 genes.
The model file names no subsystems; reactions are grouped by the subsystem or pathway that their identifiers have in BiGG, VMH, KEGG or MetaCyc, so a group may be only a fragment of its pathway.

1. S-Propane-1,2-diol facilitated transport
   (S)-Propane-1,2-diol [extracellular space] <=> (S)-Propane-1,2-diol [cytosol]

2. Lacaldehyde reductase (S-propane-1,2-diol forming), EC 1.1.1.77
   H+ + L-Lactaldehyde + Nicotinamide adenine dinucleotide - reduced <=> (S)-Propane-1,2-diol + Nicotinamide adenine dinucleotide  (cytosol)
   Genes: Pseudomonas_GM17_pacbio_PROKKA_00027

3. 1,3-propanediol dehydrogenase
   3-Hydroxypropanal + H+ + Nicotinamide adenine dinucleotide phosphate - reduced <=> 1,3-Propanediol + Nicotinamide adenine dinucleotide phosphate  (cytosol)

4. Adenosine hydrolase, EC 3.2.2.1, 3.2.2.7, 3.2.2.8
   Adenosine + H2O => Adenine + D-Ribose  (cytosol)
   Genes: Pseudomonas_GM17_pacbio_PROKKA_03980

5. Alcohol dehydrogenase (glycerol), EC 1.1.1.21, 1.1.1.72
   D-Glyceraldehyde + H+ + Nicotinamide adenine dinucleotide - reduced <=> Glycerol + Nicotinamide adenine dinucleotide  (cytosol)
   Genes: Pseudomonas_GM17_pacbio_PROKKA_00027 or Pseudomonas_GM17_pacbio_PROKKA_01539 or Pseudomonas_GM17_pacbio_PROKKA_01838 or Pseudomonas_GM17_pacbio_PROKKA_06014

6. Aldehyde dehydrogenase (phenylacetaldehyde, NAD), EC 1.2.1.39, 1.2.1.5
   H2O + Nicotinamide adenine dinucleotide + Phenylacetaldehyde <=> 2 H+ + Nicotinamide adenine dinucleotide - reduced + Phenylacetic acid  (cytosol)
   Genes: Pseudomonas_GM17_pacbio_PROKKA_04713 or Pseudomonas_GM17_pacbio_PROKKA_06014

7. Altronate hydrolase, EC 4.2.1.7
   D-Altronate => 2-Dehydro-3-deoxy-D-gluconate + H2O  (cytosol)

8. 2-dehydro-3-deoxygluconokinase, EC 2.7.1.178, 2.7.1.45
   2-Dehydro-3-deoxy-D-gluconate + ATP => 2-Dehydro-3-deoxy-D-gluconate 6-phosphate + ADP + H+  (cytosol)
   Genes: Pseudomonas_GM17_pacbio_PROKKA_02812 or Pseudomonas_GM17_pacbio_PROKKA_04256

9. L-fucose isomerase, EC 5.3.1.3
   D Arabinose <=> D-Ribulose  (cytosol)

10. Cytidine hydrolase, EC 3.2.2.3, 3.2.2.8
   Cytidine + H2O => Cytosine + D-Ribose  (cytosol)
   Genes: Pseudomonas_GM17_pacbio_PROKKA_03980

11. D-xylonate dehydratase
   D-Xylonate <=> 2-dehydro-3-deoxy-D-arabinonate + H2O  (cytosol)

12. 2-dehydro-3-deoxy-D-arabinonate Aldolase
   2-dehydro-3-deoxy-D-arabinonate <=> Glycolaldehyde + Pyruvate  (cytosol)
   Genes: Pseudomonas_GM17_pacbio_PROKKA_02040

13. Aldose-1-epimerase, EC 5.1.3.3
   Beta D-Galactose => D-Galactose  (periplasm)

14. Gamma-glutamyl-gamma aminobutyric acid dehydrogenase, EC 1.2.1.-
   Gamma-glutamyl-gamma-butyraldehyde + H2O + Nicotinamide adenine dinucleotide phosphate <=> Gamma-glutamyl-gamma aminobutyric acid + 2 H+ + Nicotinamide adenine dinucleotide phosphate - reduced  (cytosol)

15. Glucuronate isomerase (D-galacturonate), EC 5.3.1.12
   D-Galacturonate <=> D-Tagaturonate  (cytosol)

16. Tagaturonate reductase, EC 1.1.1.58
   D-Altronate + Nicotinamide adenine dinucleotide <=> H+ + Nicotinamide adenine dinucleotide - reduced + D-Tagaturonate  (cytosol)

17. 3-hydroxyadipyl-CoA dehydrogenase (NAD+), EC 1.1.1.157, 1.1.1.35
   (3S)-3-Hydroxyadipyl-CoA + Nicotinamide adenine dinucleotide <=> H+ + Nicotinamide adenine dinucleotide - reduced + 3-Oxoadipyl-CoA  (cytosol)
   Genes: Pseudomonas_GM17_pacbio_PROKKA_03185

18. Hydroxypyruvate isomerase, EC 5.3.1.22
   Hydroxypyruvate <=> 2-Hydroxy-3-oxopropanoate  (cytosol)
   Genes: Pseudomonas_GM17_pacbio_PROKKA_02336 or Pseudomonas_GM17_pacbio_PROKKA_03351

19. Tartronate semialdehyde reductase, EC 1.1.1.60
   2-Hydroxy-3-oxopropanoate + H+ + Nicotinamide adenine dinucleotide - reduced <=> (R)-Glycerate + Nicotinamide adenine dinucleotide  (cytosol)
   Genes: Pseudomonas_GM17_pacbio_PROKKA_02335 or Pseudomonas_GM17_pacbio_PROKKA_03014 or Pseudomonas_GM17_pacbio_PROKKA_03355

20. Myo-Inositol:oxygen oxidoreductase, EC 1.13.99.1
   Myo-Inositol + O2 <=> D-Glucuronate + H2O + H+  (cytosol)

21. Lacaldehyde reductase (S-propane-1,2-diol forming)
   H+ + L-Lactaldehyde + Nicotinamide adenine dinucleotide phosphate - reduced => (S)-Propane-1,2-diol + Nicotinamide adenine dinucleotide phosphate  (cytosol)
   Genes: Pseudomonas_GM17_pacbio_PROKKA_04133

22. Maltodextrin glucosidase (maltoheptaose), EC 3.2.1.20
   H2O + Maltoheptaose => D-Glucose + Maltohexaose  (cytosol)

23. Xylose isomerase, EC 5.3.1.5
   D-Glucose <=> D-Fructose  (cytosol)

24. Maltodextrin glucosidase (maltohexaose), EC 3.2.1.20
   H2O + Maltohexaose => D-Glucose + Maltopentaose  (cytosol)

25. Maltodextrin phosphorylase (maltohexaose), EC 2.4.1.1
   Maltohexaose + Phosphate <=> D-Glucose 1-phosphate + Maltopentaose  (cytosol)

26. Maltodextrin phosphorylase (maltoheptaose), EC 2.4.1.1
   Maltoheptaose + Phosphate <=> D-Glucose 1-phosphate + Maltohexaose  (cytosol)

27. Phosphoglucomutase, EC 5.4.2.2, 5.4.2.5, 5.4.2.8
   D-Glucose 1-phosphate <=> D-Glucose 6-phosphate  (cytosol)
   Genes: Pseudomonas_GM17_pacbio_PROKKA_00433 or Pseudomonas_GM17_pacbio_PROKKA_00602 or Pseudomonas_GM17_pacbio_PROKKA_02545 or Pseudomonas_GM17_pacbio_PROKKA_02874

28. 3-oxoacid CoA-transferase (Succinyl-CoA: 3-methylbutanoate)
   3-Methylbutanoic acid + Succinyl-CoA <=> Isovaleryl-CoA + Succinate  (cytosol)
   Genes: Pseudomonas_GM17_pacbio_PROKKA_00412

29. Propanoyl-CoA:NADP+ 2-oxidoreductase, EC 1.3.1.-, 1.3.1.84
   Nicotinamide adenine dinucleotide phosphate + Propanoyl-CoA <=> H+ + Nicotinamide adenine dinucleotide phosphate - reduced + Propenoyl-CoA  (cytosol)
   Genes: Pseudomonas_GM17_pacbio_PROKKA_02750

30. Phosphomannomutase, EC 5.4.2.8
   D-Mannose 1-phosphate <=> D-Mannose 6-phosphate  (cytosol)
   Genes: Pseudomonas_GM17_pacbio_PROKKA_00433

31. Mannose-6-phosphate isomerase, EC 5.3.1.8
   D-Mannose 6-phosphate <=> D-Fructose 6-phosphate  (cytosol)
   Genes: Pseudomonas_GM17_pacbio_PROKKA_01659 or Pseudomonas_GM17_pacbio_PROKKA_05755

32. Propionate kinase, EC 2.7.2.15
   ADP + Propanoyl phosphate <=> ATP + Propionate (n-C3:0)  (cytosol)

33. Phosphopentomutase, EC 5.4.2.2, 5.4.2.7
   Alpha-D-Ribose 1-phosphate <=> Alpha-D-Ribose 5-phosphate  (cytosol)
   Genes: Pseudomonas_GM17_pacbio_PROKKA_00433

34. Ribulose-5-Phosphate Phosphatase
   H2O + D-Ribulose 5-phosphate => Phosphate + D-Ribulose  (cytosol)
   Genes: Pseudomonas_GM17_pacbio_PROKKA_00602

Genes: Pseudomonas_GM17_pacbio_PROKKA_02040, Pseudomonas_GM17_pacbio_PROKKA_03980, Pseudomonas_GM17_pacbio_PROKKA_00027, Pseudomonas_GM17_pacbio_PROKKA_01539, Pseudomonas_GM17_pacbio_PROKKA_01838, Pseudomonas_GM17_pacbio_PROKKA_06014, Pseudomonas_GM17_pacbio_PROKKA_04713, Pseudomonas_GM17_pacbio_PROKKA_02812, Pseudomonas_GM17_pacbio_PROKKA_04256, Pseudomonas_GM17_pacbio_PROKKA_03185, Pseudomonas_GM17_pacbio_PROKKA_02336, Pseudomonas_GM17_pacbio_PROKKA_03351, Pseudomonas_GM17_pacbio_PROKKA_04133, Pseudomonas_GM17_pacbio_PROKKA_01659, Pseudomonas_GM17_pacbio_PROKKA_05755, Pseudomonas_GM17_pacbio_PROKKA_00412, Pseudomonas_GM17_pacbio_PROKKA_02750, Pseudomonas_GM17_pacbio_PROKKA_00433, Pseudomonas_GM17_pacbio_PROKKA_00602, Pseudomonas_GM17_pacbio_PROKKA_02545, Pseudomonas_GM17_pacbio_PROKKA_02874, Pseudomonas_GM17_pacbio_PROKKA_02335, Pseudomonas_GM17_pacbio_PROKKA_03014, Pseudomonas_GM17_pacbio_PROKKA_03355

Subsystem: Alternate Carbon Metabolism